2702.99 (emmamglass/Gardnerella_Pangenome): Exchange and demand reactions
Organism: Gardnerella vaginalis
49 reactions.

Boundary reactions, extracellular, both ways: Mg; Dethiobiotin; K+; Manganese(IV) oxide; 3MOP; gly-L-asn; 4MOP; ps_BS; Ca2+; Na+; TPP; L-Histidine; FADH2; Co3+; fe3; Tetrathionate; Squalene 2,3-oxide; H+; methymenaquinol 7; Phosphate; Ubiquinone-8; O2; Ubiquinol-8; L-Alanine; L-Arginine; L-Asparagine; L-Aspartate; L-Cysteine; L-Glutamine; L-Glutamate; Glycine; L-Isoleucine; L-Leucine; L-Lysine; L-Methionine; L-Phenylalanine; L-Proline; L-Serine; L-Threonine; L-Tryptophan; L-Tyrosine; L-Valine; D-Glucose; Co2+; Mn2+; Fe2+; Cl-; Histidine.
Boundary reactions, cytosol, leaves the system: Biomass.